PEP-dependent transporter in an organism or community that the file does not name
Subsystem of SRR9274702.asm1 (Gibbons-Lab/2021_microbiome_course_data), a genome-scale metabolic model of an organism or community that the file does not name. It holds 3 reactions and 2 genes.
The model file names no subsystems; reactions are grouped by the subsystem or pathway that their identifiers have in BiGG, VMH, KEGG or MetaCyc, so a group may be only a fragment of its pathway.

- L-fuculose [extracellular space] + Phosphoenolpyruvate [cytosol] → L-Fuculose 1-phosphate [cytosol] + Pyruvate [cytosol]. FUCpts, no gene assigned.
- Alpha D-glucose [extracellular space] + Phosphoenolpyruvate [cytosol] → Alpha-D-glucose 6 phosphate [cytosol] + Pyruvate [cytosol]. GLCADpts, encoded by k141_47_103.
- Phosphoenolpyruvate [cytosol] + D-Sorbitol [extracellular space] → Pyruvate [cytosol] + D-Sorbitol 6-phosphate [cytosol]. D-sorbitol transport via PEP:Pyr PTS, encoded by k141_28_70.

Genes: k141_47_103, k141_28_70